One subsystem of model_spneumoniaeR6 (BioSystemsUM/biomeneco), a genome-scale metabolic model of an organism or community that the file does not name: 11 reactions and 15 genes.

1. ATP+L-Aspartate=>ADP+4-Phospho-L-aspartate, EC 2.7.2.4
   L-Aspartate + ATP → 4-Phospho-L-aspartate + ADP  (cytoplasmic)
   Genes: lysC
   KEGG R00480

2. 4-Phospho-L-aspartate+NADPH+H+=>L-Aspartate4-semialdehyde+Orthophosphate+NADP+, EC 1.2.1.11
   H+ + 4-Phospho-L-aspartate + NADPH → NADP+ + L-Aspartate 4-semialdehyde + Orthophosphate  (cytoplasmic)
   Genes: asd
   KEGG R02291

3. L-Aspartate4-semialdehyde+NADPH+H+=>L-Homoserine+NADP+, EC 1.1.1.3
   H+ + L-Aspartate 4-semialdehyde + NADPH → L-Homoserine + NADP+  (cytoplasmic)
   Genes: hom
   KEGG R01775

4. ATP+L-Homoserine=>ADP+O-Phospho-L-homoserine, EC 2.7.1.39
   L-Homoserine + ATP → O-Phospho-L-homoserine + ADP  (cytoplasmic)
   Genes: thrB
   KEGG R01771

5. O-Phospho-L-homoserine+H2O=>L-Threonine+Orthophosphate, EC 4.2.3.1
   H2O + O-Phospho-L-homoserine → Orthophosphate + L-Threonine  (cytoplasmic)
   Genes: thrC
   KEGG R01466

6. L-Threonine=>2-Oxobutanoate+NH3, EC 4.3.1.19
   L-Threonine → NH3 + 2-Oxobutanoate  (cytoplasmic)
   Genes: ilvA
   KEGG R00996

7. L-Aspartate4-semialdehyde+NADH+H+=>L-Homoserine+NAD+, EC 1.1.1.3
   NADH + H+ + L-Aspartate 4-semialdehyde → L-Homoserine + NAD+  (cytoplasmic)
   Genes: hom
   KEGG R01773

8. 5,10-Methylenetetrahydrofolate+Glycine+H2O=>Tetrahydrofolate+L-Serine, EC 2.1.2.1
   H2O + 5,10-Methylenetetrahydrofolate + Glycine → Tetrahydrofolate + L-Serine  (cytoplasmic)
   Genes: glyA
   KEGG R00945

9. L-Serine=>Pyruvate+NH3, EC 4.3.1.17, 4.3.1.19
   L-Serine → NH3 + Pyruvate  (cytoplasmic)
   Genes: spr0404 or spr0410 or sdaB or sdaA or ilvA
   KEGG R00220

10. L-Serine+Indoleglycerolphosphate=>L-Tryptophan+D-Glyceraldehyde3-phosphate+H2O, EC 4.2.1.20
   Indoleglycerol phosphate + L-Serine → H2O + L-Tryptophan + D-Glyceraldehyde 3-phosphate  (cytoplasmic)
   Genes: (trpA and trpB) or trpB
   KEGG R02722

11. 2-Phospho-D-glycerate<=>3-Phospho-D-glycerate, EC 5.4.2.1
   2-Phospho-D-glycerate ⇌ 3-Phospho-D-glycerate  (cytoplasmic)
   Genes: gpmB or gpmB or gpmA
   KEGG R01518

Subsystem: Glycine, serine and threonine metabolism